Glycolysis / Gluconeogenesis in an organism or community that the file does not name
Subsystem of S28_minglc_871_04-11-2021 (andreas-wagner-uzh/community-assembly-2022), a genome-scale metabolic model of an organism or community that the file does not name. It holds 6 reactions.
The model file names no subsystems; reactions are grouped by the subsystem or pathway that their identifiers have in BiGG, VMH, KEGG or MetaCyc, so a group may be only a fragment of its pathway.

- H2O + DPG <=> Phosphate + 3pg in the cytosol. 3-Phospho-D-glycerate 1,2-phosphomutase, no gene assigned.
- H2O + 6-O-phosphonato-alpha-D-glucopyranose => Phosphate + ALPHA-D-GLUCOSE in the cytosol. alpha-D-Glucose 6-phosphate phosphohydrolase, no gene assigned.
- H2O + arbt6p => Quinol + beta-D-Glucose 6-phosphate in the cytosol. Arbutin 6-phosphate glucohydrolase, no gene assigned.
- Glyceraldehyde3-phosphate <=> Glycerone-phosphate in the cytosol. D-Glyceraldehyde-3-phosphate ketol-isomerase, no gene assigned.
- 2-Hydroxyethyl-ThPP => TPP + Acetaldehyde in the cytosol. rxn00544, no gene assigned.
- Pyruvate + TPP => CO2 + 2-Hydroxyethyl-ThPP in the cytosol. pyruvate:thiamin diphosphate acetaldehydetransferase, no gene assigned.